One subsystem of Pseudomonas_aeruginosa_PA7_SEED_model (liaochen1988/Source_code_for_Pseudomonas_Metabolomics_Paper), a genome-scale metabolic model of Pseudomonas paraeruginosa PA7: 3 reactions and 2 genes.
The model file names no subsystems; reactions are grouped by the subsystem or pathway that their identifiers have in BiGG, VMH, KEGG or MetaCyc, so a group may be only a fragment of its pathway.

1. rxn03921, EC 1.2.1.-
   H2O + NAD + 1-Hydroxy-2-naphthaldehyde <-> NADH + 2 H+ + 1-Hydroxy-2-naphthoate  (cytosol_0)
   Genes: fig|287.6657.peg.1981

2. benzene 1 4 dicarboxylate NADH oxygen oxidoreductase 1 2 hydroxylating, EC 1.14.12.15
   NADH + O2 + H+ + Terephthalate <-> NAD + Terephthalate-1,2-cis-dihydrodiol  (cytosol_0)
   Genes: fig|287.6657.peg.2494

3. 2 formylbenzoate NAD oxidoreductase, EC 1.2.1.78
   H2O + NAD + o-Formylbenzoic acid <-> NADH + 2 H+ + Phthalate  (cytosol_0)
   Genes: fig|287.6657.peg.1981

Genes: fig|287.6657.peg.1981, fig|287.6657.peg.2494

Subsystem: Polycyclic aromatic hydrocarbon degradation